indole-3-acetate biosynthesis IV (bacteria) in an organism or community that the file does not name
Subsystem of filtered-Reactions.tbl (DriesClose/Validation-PaRMMoSaHN), a genome-scale metabolic model of an organism or community that the file does not name. It holds 7 reactions and 1 gene.

reaction | equation | compartment | EC | gene rule | PMID
rxn00231_c0: Acetamide amidohydrolase | H2O + Acetamide -> NH3 + Acetate | cytosol | 3.5.1.4 | EABAIN_00990 | -
rxn01843_c0: 2-phenylacetamide amidohydrolase | H2O + H+ + 2-Phenylacetamide -> NH3 + PACT | cytosol | 3.5.1.4 | EABAIN_00990 | -
rxn02222_c0: Indole-3-acetamide amidohydrolase | H2O + Indole-3-acetamide -> NH3 + Indoleacetate | cytosol | 3.5.1.4 | EABAIN_00990 | -
rxn02275_c0: 4-Guanidinobutanamide amidohydrolase | H2O + 4-Guanidinobutanamide -> NH3 + 4-Guanidinobutanoate | cytosol | 3.5.1.4 | EABAIN_00990 | -
rxn03839_c0: AMID5 | H2O + Acrylamide -> NH3 + Acrylate | cytosol | 3.5.1.4 | EABAIN_00990 | -
rxn03869_c0: Acylamide aminohydrolase | H2O + Benzamide -> NH3 + Benzoate | cytosol | 3.5.1.4 | EABAIN_00990 | -
rxn06522_c0: Monocarboxylic acid amide amidohydrolase | H2O + Monocarboxylic acid amide -> NH3 + Carboxylic acid | cytosol | 3.5.1.4 | EABAIN_00990 | -